One subsystem of Path2Models BMID000000141385, a genome-scale metabolic model of Campylobacter fetus subsp. fetus (strain 82-40): 43 reactions and 12 genes.
The model assigns no subsystems; reactions are grouped by the KEGG pathway of their KEGG reaction, so a group may be only a fragment of its pathway. Arrows are two-way because the pipeline did not curate directions.

1. R07765, EC 1.3.1.93
   H(+) + NADH(2-) + (2E)-Octadecenoyl-[acp] <=> Octadecanoyl-[acyl-carrier protein] + NAD(+)  (intracellular)
   Genes: CFF8240_1426

2. Hexadecanoyl-[acyl-carrier protein]:malonyl-CoA C-acyltransferase(decarboxylating, oxoacyl- and enoyl-reducing), EC 1.3.1.9, 2.3.1.86
   H(+) + NADH(2-) + trans-Hexadec-2-enoyl-[acp] <=> NAD(+) + palmitoyl-[acyl-carrier protein]  (intracellular)
   Genes: CFF8240_1426

3. R07762, EC 2.3.1.179, 2.3.1.199, 2.3.1.41
   CO(2) + 3-Oxostearoyl-[acp] + holo-[acyl-carrier protein] <=> carboxyacetyl-[acyl-carrier protein] + palmitoyl-[acyl-carrier protein]  (intracellular)
   Genes: CFF8240_1363

4. Hexadecanoyl-[acyl-carrier protein:malonyl-CoA C-acyltransferase(decarboxylating, oxoacyl- and enoyl-reducing and thioester-hydrolysing), EC 1.3.1.10, 2.3.1.85
   H(+) + trans-Hexadec-2-enoyl-[acp] + NADPH <=> NADP(+) + palmitoyl-[acyl-carrier protein]  (intracellular)
   Genes: CFF8240_1426

5. R07763, EC 1.1.1.100
   H(+) + 3-Oxostearoyl-[acp] + NADPH <=> 3-Hydroxyoctadecanoyl-[acp] + NADP(+)  (intracellular)
   Genes: CFF8240_1065 or CFF8240_1361

6. R07764, EC 4.2.1.134
   H2O + (2E)-Octadecenoyl-[acp] <=> 3-Hydroxyoctadecanoyl-[acp]  (intracellular)
   Genes: CFF8240_0314

7. (3R)-3-Hydroxypalmitoyl-[acyl-carrier-protein]:NADP+ oxidoreductase, EC 1.1.1.100, 2.3.1.85, 2.3.1.86
   H(+) + 3-oxopalmitoyl-[acyl-carrier protein] + NADPH <=> (3R)-3-Hydroxypalmitoyl-[acyl-carrier protein] + NADP(+)  (intracellular)
   Genes: CFF8240_1065 or CFF8240_1361

8. (3R)-3-Hydroxypalmitoyl-[acyl-carrier-protein] hydro-lyase, EC 2.3.1.85, 2.3.1.86, 4.2.1.59, 4.2.1.61
   H2O + trans-Hexadec-2-enoyl-[acp] <=> (3R)-3-Hydroxypalmitoyl-[acyl-carrier protein]  (intracellular)
   Genes: CFF8240_0314

9. (3R)-3-Hydroxytetradecanoyl-[acyl-carrier-protein]:NADP+ oxidoreductase, EC 1.1.1.100, 2.3.1.85, 2.3.1.86
   H(+) + 3-Oxotetradecanoyl-[acp] + NADPH <=> (3R)-3-Hydroxytetradecanoyl-[acyl-carrier protein] + NADP(+)  (intracellular)
   Genes: CFF8240_1065 or CFF8240_1361

10. (3R)-3-Hydroxypalmitoyl-[acyl-carrier-protein] hydro-lyase, EC 2.3.1.85, 2.3.1.86, 4.2.1.59, 4.2.1.61
   H2O + trans-Tetradec-2-enoyl-[acp] <=> (3R)-3-Hydroxytetradecanoyl-[acyl-carrier protein]  (intracellular)
   Genes: CFF8240_0314

11. (3R)-3-Hydroxydodecanoyl-[acyl-carrier-protein]:NADP+ oxidoreductase, EC 1.1.1.100, 2.3.1.85, 2.3.1.86
   H(+) + 3-Oxododecanoyl-[acp] + NADPH <=> (R)-3-Hydroxydodecanoyl-[acp] + NADP(+)  (intracellular)
   Genes: CFF8240_1065 or CFF8240_1361

12. (3R)-3-Hydroxybutanoyl-[acyl-carrier-protein] hydro-lyase, EC 2.3.1.85, 2.3.1.86, 4.2.1.58, 4.2.1.59, 4.2.1.60, 4.2.1.61
   H2O + trans-Dodec-2-enoyl-[acp] <=> (R)-3-Hydroxydodecanoyl-[acp]  (intracellular)
   Genes: CFF8240_0314

13. (3R)-3-Hydroxydecanoyl-[acyl-carrier-protein]:NADP+ oxidoreductase, EC 1.1.1.100, 2.3.1.85, 2.3.1.86
   H(+) + 3-Oxodecanoyl-[acp] + NADPH <=> (3R)-3-Hydroxydecanoyl-[acyl-carrier protein] + NADP(+)  (intracellular)
   Genes: CFF8240_1065 or CFF8240_1361

14. (3R)-3-Hydroxybutanoyl-[acyl-carrier-protein] hydro-lyase, EC 2.3.1.85, 2.3.1.86, 4.2.1.58, 4.2.1.59, 4.2.1.60, 4.2.1.61
   H2O + trans-Dec-2-enoyl-[acp] <=> (3R)-3-Hydroxydecanoyl-[acyl-carrier protein]  (intracellular)
   Genes: CFF8240_0314

15. (3R)-3-Hydroxyoctanoyl-[acyl-carrier-protein]:NADP+ oxidoreductase, EC 1.1.1.100, 2.3.1.85, 2.3.1.86
   H(+) + 3-Oxooctanoyl-[acp] + NADPH <=> (3R)-3-Hydroxyoctanoyl-[acyl-carrier protein] + NADP(+)  (intracellular)
   Genes: CFF8240_1065 or CFF8240_1361

16. (3R)-3-Hydroxybutanoyl-[acyl-carrier-protein] hydro-lyase, EC 2.3.1.85, 2.3.1.86, 4.2.1.58, 4.2.1.59, 4.2.1.61
   H2O + trans-Oct-2-enoyl-[acp] <=> (3R)-3-Hydroxyoctanoyl-[acyl-carrier protein]  (intracellular)
   Genes: CFF8240_0314

17. (3R)-3-Hydroxyhexanoyl-[acyl-carrier-protein]:NADP+ oxidoreductase, EC 1.1.1.100, 2.3.1.85, 2.3.1.86
   H(+) + 3-Oxohexanoyl-[acp] + NADPH <=> (R)-3-Hydroxyhexanoyl-[acp] + NADP(+)  (intracellular)
   Genes: CFF8240_1065 or CFF8240_1361

18. (3R)-3-Hydroxybutanoyl-[acyl-carrier-protein] hydro-lyase, EC 2.3.1.85, 2.3.1.86, 4.2.1.58, 4.2.1.59
   H2O + trans-Hex-2-enoyl-[acp] <=> (R)-3-Hydroxyhexanoyl-[acp]  (intracellular)
   Genes: CFF8240_0314

19. (3R)-3-Hydroxybutanoyl-[acyl-carrier protein]:NADP+ oxidoreductase, EC 1.1.1.100, 2.3.1.85, 2.3.1.86
   H(+) + acetoacetyl-[acyl-carrier protein] + NADPH <=> NADP(+) + (3R)-3-Hydroxybutanoyl-[acyl-carrier protein]  (intracellular)
   Genes: CFF8240_1065 or CFF8240_1361

20. (3R)-3-Hydroxybutanoyl-[acyl-carrier-protein] hydro-lyase, EC 4.2.1.58, 4.2.1.59
   H2O + But-2-enoyl-[acyl-carrier protein] <=> (3R)-3-Hydroxybutanoyl-[acyl-carrier protein]  (intracellular)
   Genes: CFF8240_0314

21. Tetradecanoyl-[acyl-carrier protein]:malonyl-CoA C-acyltransferase(decarboxylating, oxoacyl- and enoyl-reducing and thioester-hydrolysing), EC 1.3.1.10, 2.3.1.85
   H(+) + trans-Tetradec-2-enoyl-[acp] + NADPH <=> NADP(+) + myristoyl-[acyl-carrier protein]  (intracellular)
   Genes: CFF8240_1426

22. Tetradecanoyl-[acyl-carrier protein]:malonyl-[acyl-carrier-protein] C-acyltransferase (decarboxylating), EC 2.3.1.179, 2.3.1.180, 2.3.1.41, 2.3.1.85, 2.3.1.86
   CO(2) + 3-oxopalmitoyl-[acyl-carrier protein] + holo-[acyl-carrier protein] <=> carboxyacetyl-[acyl-carrier protein] + myristoyl-[acyl-carrier protein]  (intracellular)
   Genes: CFF8240_1363

23. Acyl-[acyl-carrier-protein]:malonyl-[acyl-carrier-protein] C-acyltransferase (decarboxylating), EC 2.3.1.179, 2.3.1.180, 2.3.1.41, 2.3.1.85, 2.3.1.86
   acetyl-[acyl-carrier protein] + carboxyacetyl-[acyl-carrier protein] <=> acetoacetyl-[acyl-carrier protein] + CO(2) + holo-[acyl-carrier protein]  (intracellular)
   Genes: CFF8240_0237 or CFF8240_1363

24. acetyl-CoA:[acyl-carrier-protein] S-acetyltransferase, EC 2.3.1.179, 2.3.1.180, 2.3.1.38, 2.3.1.41, 2.3.1.85, 2.3.1.86
   CoA + acetyl-[acyl-carrier protein] <=> acetyl-CoA(4-) + holo-[acyl-carrier protein]  (intracellular)
   Genes: CFF8240_0237

25. dodecanoyl-[acyl-carrier-protein]:malonyl-[acyl-carrier-protein] C-acyltransferase (decarboxylating), EC 2.3.1.179, 2.3.1.180, 2.3.1.41, 2.3.1.85, 2.3.1.86
   CO(2) + 3-Oxotetradecanoyl-[acp] + holo-[acyl-carrier protein] <=> carboxyacetyl-[acyl-carrier protein] + a dodecanoyl-[acp]  (intracellular)
   Genes: CFF8240_1363

26. Dodecanoyl-[acyl-carrier protein]:malonyl-CoA C-acyltransferase(decarboxylating, oxoacyl- and enoyl-reducing), EC 1.3.1.9, 2.3.1.86
   H(+) + NADH(2-) + trans-Dodec-2-enoyl-[acp] <=> a dodecanoyl-[acp] + NAD(+)  (intracellular)
   Genes: CFF8240_1426

27. Dodecanoyl-[acyl-carrier protein]: malonyl-CoA C-acyltransferase(decarboxylating, oxoacyl- and enoyl-reducing and thioester-hydrolysing), EC 1.3.1.10, 2.3.1.85
   H(+) + trans-Dodec-2-enoyl-[acp] + NADPH <=> NADP(+) + a dodecanoyl-[acp]  (intracellular)
   Genes: CFF8240_1426

28. Decanoyl-[acyl-carrier protein]:malonyl-CoA C-acyltransferase(decarboxylating, oxoacyl- and enoyl-reducing and thioester-hydrolysing), EC 1.3.1.10, 2.3.1.85
   H(+) + trans-Dec-2-enoyl-[acp] + NADPH <=> decanoyl-[acyl-carrier protein] + NADP(+)  (intracellular)
   Genes: CFF8240_1426

29. Decanoyl-[acyl-carrier protein]:malonyl-[acyl-carrier-protein] C-acyltransferase (decarboxylating), EC 2.3.1.179, 2.3.1.180, 2.3.1.41, 2.3.1.85, 2.3.1.86
   CO(2) + 3-Oxododecanoyl-[acp] + holo-[acyl-carrier protein] <=> decanoyl-[acyl-carrier protein] + carboxyacetyl-[acyl-carrier protein]  (intracellular)
   Genes: CFF8240_1363

30. Decanoyl-[acyl-carrier protein]:malonyl-CoA C-acyltransferase(decarboxylating, oxoacyl- and enoyl-reducing), EC 1.3.1.9, 2.3.1.86
   H(+) + NADH(2-) + trans-Dec-2-enoyl-[acp] <=> decanoyl-[acyl-carrier protein] + NAD(+)  (intracellular)
   Genes: CFF8240_1426

31. Tetradecanoyl-[acyl-carrier protein]:malonyl-CoA C-acyltransferase(decarboxylating, oxoacyl- and enoyl-reducing), EC 1.3.1.9, 2.3.1.86
   H(+) + NADH(2-) + trans-Tetradec-2-enoyl-[acp] <=> myristoyl-[acyl-carrier protein] + NAD(+)  (intracellular)
   Genes: CFF8240_1426

32. Octanoyl-[acyl-carrier protein]:malonyl-CoA C-acyltransferase(decarboxylating, oxoacyl- and enoyl-reducing), EC 1.3.1.9, 2.3.1.86
   H(+) + NADH(2-) + trans-Oct-2-enoyl-[acp] <=> NAD(+) + octanoyl-[acyl-carrier protein]  (intracellular)
   Genes: CFF8240_1426

33. Hexanoyl-[acyl-carrier protein]:malonyl-CoA C-acyltransferase(decarboxylating, oxoacyl- and enoyl-reducing), EC 1.3.1.9, 2.3.1.86
   H(+) + NADH(2-) + trans-Hex-2-enoyl-[acp] <=> Hexanoyl-[acp] + NAD(+)  (intracellular)
   Genes: CFF8240_1426

34. hexanoyl-[acyl-carrier protein]:malonyl-[acyl-carrier-protein] C-acyltransferase (decarboxylating), EC 2.3.1.179, 2.3.1.180, 2.3.1.41, 2.3.1.85, 2.3.1.86
   CO(2) + 3-Oxooctanoyl-[acp] + holo-[acyl-carrier protein] <=> carboxyacetyl-[acyl-carrier protein] + Hexanoyl-[acp]  (intracellular)
   Genes: CFF8240_1363

35. Hexanoyl-[acyl-carrier protein]:oxoacyl- and enoyl-reducing and thioester-hydrolysing), EC 1.3.1.10, 2.3.1.85
   H(+) + trans-Hex-2-enoyl-[acp] + NADPH <=> Hexanoyl-[acp] + NADP(+)  (intracellular)
   Genes: CFF8240_1426

36. Octanoyl-[acyl-carrier protein]:malonyl-CoA C-acyltransferase(decarboxylating, oxoacyl- and enoyl-reducing and thioester-hydrolysing), EC 1.3.1.10, 2.3.1.85
   H(+) + trans-Oct-2-enoyl-[acp] + NADPH <=> NADP(+) + octanoyl-[acyl-carrier protein]  (intracellular)
   Genes: CFF8240_1426

37. Butyryl-[acyl-carrier protein]:malonyl-CoA C-acyltransferase(decarboxylating, oxoacyl- and enoyl-reducing and thioester-hydrolysing), EC 1.3.1.10
   H(+) + But-2-enoyl-[acyl-carrier protein] + NADPH <=> Butyryl-[acp] + NADP(+)  (intracellular)
   Genes: CFF8240_1426

38. butyryl-[acyl-carrier protein]:malonyl-[acyl-carrier-protein] C-acyltransferase (decarboxylating), EC 2.3.1.179, 2.3.1.180, 2.3.1.41, 2.3.1.85, 2.3.1.86
   CO(2) + 3-Oxohexanoyl-[acp] + holo-[acyl-carrier protein] <=> carboxyacetyl-[acyl-carrier protein] + Butyryl-[acp]  (intracellular)
   Genes: CFF8240_1363

39. Butyryl-[acyl-carrier protein]:malonyl-CoA C-acyltransferase(decarboxylating, oxoacyl- and enoyl-reducing), EC 1.3.1.9, 2.3.1.86
   H(+) + NADH(2-) + But-2-enoyl-[acyl-carrier protein] <=> Butyryl-[acp] + NAD(+)  (intracellular)
   Genes: CFF8240_1426

40. Octanoyl-[acyl-carrier protein]:malonyl-[acyl-carrier-protein] C-acyltransferase (decarboxylating), EC 2.3.1.179, 2.3.1.180, 2.3.1.41, 2.3.1.85, 2.3.1.86
   CO(2) + 3-Oxodecanoyl-[acp] + holo-[acyl-carrier protein] <=> carboxyacetyl-[acyl-carrier protein] + octanoyl-[acyl-carrier protein]  (intracellular)
   Genes: CFF8240_1363

41. Malonyl-CoA:[acyl-carrier-protein] S-malonyltransferase, EC 2.3.1.0, 2.3.1.39, 2.3.1.85, 2.3.1.86
   CoA + carboxyacetyl-[acyl-carrier protein] <=> malonyl-CoA(5-) + holo-[acyl-carrier protein]  (intracellular)
   Genes: CFF8240_1516

42. Acetyl-CoA:carbon-dioxide ligase (ADP-forming), EC 6.4.1.2
   H(+) + malonyl-CoA(5-) + ADP + phosphate <=> acetyl-CoA(4-) + ATP + bicarbonate  (intracellular)
   Genes: CFF8240_0251 or CFF8240_1364 or CFF8240_1564 or CFF8240_1565

43. Palmitate:CoA ligase (AMP-forming), EC 6.2.1.12, 6.2.1.3
   diphosphate(3-) + AMP + palmitoyl-CoA <=> palmitate + CoA + ATP  (intracellular)
   Genes: CFF8240_1668

Subsystem: Fatty acid biosynthesis